One subsystem of Path2Models BMID000000142601, a genome-scale metabolic model of Burkholderia pseudomallei BPC006: 13 reactions and 23 genes.
The model assigns no subsystems; reactions are grouped by the KEGG pathway of their KEGG reaction, so a group may be only a fragment of its pathway. Arrows are two-way because the pipeline did not curate directions.

1. O3-acetyl-L-serine:hydrogen-sulfide 2-amino-2-carboxyethyltransferase, EC 2.5.1.47, 2.5.1.49, 2.5.1.65, 4.2.99.8
   acetate + L-cysteine zwitterion <-> O-acetyl-L-serine zwitterion + hydrogen sulfide  (intracellular)
   Genes: BPC006_I2069 or BPC006_I2974

2. acetyl-CoA:L-serine O-acetyltransferase, EC 2.3.1.30
   CoA + O-acetyl-L-serine zwitterion <-> acetyl-CoA(4-) + L-serine  (intracellular)
   Genes: BPC006_I2647 or BPC006_II0050 or BPC006_II1804

3. O4-succinyl-L-homoserine:hydrogen sulfide S-(3-amino-3-carboxypropyl)transferase, EC 2.5.1.-, 2.5.1.48, 4.2.99.9
   O-succinyl-L-homoserinate(1-) + hydrogen sulfide <-> homocysteine zwitterion + succinate(2-)  (intracellular)
   Genes: BPC006_II2273

4. Taurine, 2-oxoglutarate:O2 oxidoreductase (sulfite-forming), EC 1.14.11.17
   CO(2) + ammonioacetaldehyde + succinate(2-) + HSO(3)(-) <-> 2-oxoglutarate + taurine + dioxygen  (intracellular)
   Genes: BPC006_I2618 or BPC006_II0864 or BPC006_II1155 or BPC006_II1558 or BPC006_II2116 or BPC006_II3046

5. hydrogen-sulfide:NADP+ oxidoreductase, EC 1.8.1.2, 1.8.2.2
   3 H2O + 3 NADP(+) + hydrogen sulfide <-> 3 H(+) + 3 NADPH + HSO(3)(-)  (intracellular)
   Genes: BPC006_I1003 or BPC006_I1512 or BPC006_II1655 or BPC006_II1962

6. adenosine 3',5'-bisphosphate,sulfite:oxidized-thioredoxin oxidoreductase (3'-phosphoadenosine-5'-phosphosulfate -forming), EC 1.8.4.8
   H(+) + thioredoxin disulfide + adenosine 3',5'-bisphosphate + HSO(3)(-) <-> thioredoxin + 3'-phosphoadenosine-5'-phosphosulfate  (intracellular)
   Genes: BPC006_I1005

7. ATP:adenylylsulfate 3'-phosphotransferase, EC 2.7.1.25
   H(+) + 3'-phosphoadenosine-5'-phosphosulfate + ADP <-> adenosine 5'-phosphosulfate + ATP  (intracellular)
   Genes: BPC006_I2101 or BPC006_I2625 or BPC006_I2774 or BPC006_II2581

8. ATP:sulfate adenylyltransferase, EC 2.7.7.4
   H(+) + ATP + sulfate <-> diphosphate(3-) + adenosine 5'-phosphosulfate  (intracellular)
   Genes: BPC006_I1007 or BPC006_I2608

9. 3'-Phospho-5'-adenylyl sulfate 3'-phosphohydrolase, EC 3.1.3.7
   H2O + 3'-phosphoadenosine-5'-phosphosulfate <-> adenosine 5'-phosphosulfate + phosphate  (intracellular)
   Genes: BPC006_I2101 or BPC006_I2625 or BPC006_I2774 or BPC006_II2581

10. ADP:sulfate adenylyltransferase, EC 2.7.7.5
   H(+) + sulfate + ADP <-> adenosine 5'-phosphosulfate + phosphate  (intracellular)
   Genes: BPC006_I1007 or BPC006_I2608

11. Adenylylsulfate sulfohydrolase, EC 3.6.2.1
   H2O + adenosine 5'-phosphosulfate <-> 2 H(+) + AMP + sulfate  (intracellular)
   Genes: BPC006_I1007 or BPC006_I2608

12. Hydrogen-sulfide:ferredoxin oxidoreductase, EC 1.8.7.1
   8 H(+) + 3 reduced ferredoxin + HSO(3)(-) <-> 3 oxidized ferredoxin + 3 H2O + hydrogen sulfide  (intracellular)
   Genes: BPC006_I1003 or BPC006_I1512 or BPC006_II1655 or BPC006_II1962

13. hydrogen-sulfide:acceptor oxidoreductase, EC 1.8.99.1
   3 H2O + hydrogen sulfide + an oxidized electron acceptor <-> 6 H(+) + AH2 + HSO(3)(-)  (intracellular)
   Genes: BPC006_I1003 or BPC006_I1512 or BPC006_II1655 or BPC006_II1962

Subsystem: Sulfur metabolism